Phenylalanine metabolism in Klebsiella pneumoniae G5 2
Subsystem of AGORA2 Klebsiella pneumoniae G5 2, a genome-scale metabolic model of Klebsiella pneumoniae G5 2, version 2.01. It holds 27 reactions and 51 genes.
Reactions are grouped by the subsystem they have in other AGORA2 strains.

- 3-hydroxycinnamic acid + H+ + NADH + O2 -> 2,3-dihydroxicinnamic acid + H2O + NAD+ in the cytoplasm. 3-hydroxycinnamate hydroxylase (EC 1.14.13.-), encoded by K689_RS0114575.
- 2,3-dihydroxicinnamic acid + O2 -> H+ + 2-hydroxy-6-ketononatrienedioate in the cytoplasm. 2,3-dihydroxycinnamate 1,2-dioxygenase (EC 1.13.11.16), encoded by K689_RS0114580.
- H2O + 2-hydroxy-6-ketononatrienedioate -> Fumarate + H+ + 2-Oxopent-4-enoate in the cytoplasm. 2-hydroxy-6-ketononotrienedioate hydrolase (EC 3.7.1.14), encoded by K689_RS0114585 or K689_RS0114830.
- H2O + 2-Oxopent-4-enoate -> 4-Hydroxy-2-oxopentanoate in the cytoplasm. 2-oxopent-4-enoate hydratase (EC 4.2.1.80), encoded by WP_002908598.1 or K689_RS0114590.
- 4-Hydroxy-2-oxopentanoate -> Acetaldehyde + Pyruvate in the cytoplasm. 4-hydroxy-2-oxopentanoate aldolase (EC 4.1.3.39), encoded by K689_RS0114600 or WP_023316981.1 or K689_RS0114600 or WP_023316981.1.
- 3-(3-hydroxy-phenyl)propionate + H+ + NADH + O2 -> 3-(2,3-Dihydroxyphenyl)propanoate + H2O + NAD+ in the cytoplasm. 3-(3-hydroxy-phenyl)propionate hydroxylase (EC 1.14.13.-), encoded by K689_RS0114575.
- 3-(2,3-Dihydroxyphenyl)propanoate + O2 -> H+ + 2-Hydroxy-6-oxonona-2,4-diene-1,9-dioate in the cytoplasm. 2,3-dihydroxypheylpropionate 1,2-dioxygenase (EC 1.13.11.16), encoded by K689_RS0114580.
- H2O + 2-Hydroxy-6-oxonona-2,4-diene-1,9-dioate -> H+ + 2-Oxopent-4-enoate + Succinate in the cytoplasm. 2-hydroxy-6-ketonona-2,4-dienedioic acid hydrolase (EC 3.7.1.-), encoded by K689_RS0114585 or K689_RS0114830.
- D-Erythrose 4-phosphate + H2O + Phosphoenolpyruvate -> 2-Dehydro-3-deoxy-D-arabino-heptonate 7-phosphate + phosphate in the cytoplasm. 3-deoxy-D-arabino-heptulosonate 7-phosphate synthetase (EC 4.1.2.15), encoded by unknown gene and (K689_RS0114345 or K689_RS0110105 or K689_RS0121845) and unknown gene.
- 2-Dehydro-3-deoxy-D-arabino-heptonate 7-phosphate -> 3-Dehydroquinate + phosphate in the cytoplasm. 3-dehydroquinate synthase (EC 4.2.3.4), encoded by WP_004150047.1 or K689_RS0115345.
- 3-Dehydroquinate -> 3-Dehydroshikimate + H2O in the cytoplasm. 3-dehydroquinate dehydratase, irreversible (EC 4.2.1.10), encoded by K689_RS0103390 or K689_RS0124450 or K689_RS0107650 or WP_019725248.1 or WP_000082700.1.
- 3-Dehydroshikimate + H+ + NADPH <-> NADP+ + Shikimate in the cytoplasm. shikimate dehydrogenase (EC 1.1.1.25), encoded by K689_RS0101885 or K689_RS0114545 or K689_RS0111345 or K689_RS0103380 or WP_004178747.1 or WP_002884583.1 or K689_RS0109490 or WP_002888460.1 or WP_023328535.1 or WP_002919126.1.
- ATP + Shikimate -> ADP + H+ + Shikimate 5-phosphate in the cytoplasm. shikimate kinase (EC 2.7.1.71), encoded by K689_RS0115350 or WP_002890276.1 or K689_RS0101600 or WP_002920267.1.
- Phosphoenolpyruvate + Shikimate 5-phosphate <-> 5-O-(1-Carboxyvinyl)-3-phosphoshikimate + phosphate in the cytoplasm. 3-phosphoshikimate 1-carboxyvinyltransferase (EC 2.5.1.19), encoded by K689_RS0117220.
- 5-O-(1-Carboxyvinyl)-3-phosphoshikimate -> chorismate + phosphate in the cytoplasm. chorismate synthase (EC 4.2.3.5), encoded by K689_RS0125625 or WP_002913342.1.
- chorismate -> Prephenate in the cytoplasm. chorismate mutase (EC 5.4.99.5), no gene assigned.
- L-Arogenate + 2-Oxoglutarate <-> L-glutamate + Prephenate in the cytoplasm. L-arogenate aminotransferase, encoded by K689_RS0108385.
- 2-Oxoglutarate + L-phenylalanine <-> L-glutamate + keto-phenylpyruvate in the cytoplasm. Phenylalanine Transaminase (EC 2.6.1.1, 2.6.1.42, 2.6.1.5, 2.6.1.57, 2.6.1.58, 2.6.1.9), encoded by K689_RS0116680 or K689_RS0122565 or (unknown gene and K689_RS0115105).
- O2 + keto-phenylpyruvate -> 2-Hydroxyphenylacetate + CO2 in the cytoplasm. Phenylpyruvate:Oxygen Oxidoreductase (Hydroxylating, Decarboxylating) (EC 1.13.11.27), encoded by K689_RS0114535 or WP_004148702.1 or K689_RS0114535 or WP_004148702.1.
- L-Arogenate + Oxaloacetate <-> L-aspartate + Prephenate in the cytoplasm. L-arogenate:2-oxoglutarate aminotransferase (EC 2.6.1.57), encoded by K689_RS0122565 or K689_RS0116680 or K689_RS0118230 or K689_RS0122830.
- H+ + Prephenate -> CO2 + H2O + keto-phenylpyruvate in the cytoplasm. prephenate dehydratase (EC 4.2.1.51), encoded by K689_RS0110120.
- H+ + Melilotate + NADH + O2 -> 3-(2,3-Dihydroxyphenyl)propanoate + H2O + NAD+ in the cytoplasm. Melilotate 3-monooxygenase (EC 1.14.13.4), encoded by K689_RS0114575.
- H+ + L-phenylalanine -> CO2 + 2-phenylethanamine in the cytoplasm. L-Phenylalanine Carboxy-Lyase (EC 4.1.1.28, 4.1.1.53), encoded by K689_RS0112620 or WP_004181636.1.
- L-phenylalanine <-> trans-Cinnamate + Ammonium in the cytoplasm. L-Phenylalanine ammonia-lyase, encoded by WP_004183472.1 or K689_RS0122015.
- Pyrroloquinoline-quinone + Quinate -> 3-Dehydroquinate + Reduced pyrroloquinoline-quinone in the cytoplasm. Quinate:pyrroloquinoline-quinone 5-oxidoreductase (EC 1.1.99.25), encoded by K689_RS0104665.
- H2O + NAD+ + phenylacetaldehyde -> 2 H+ + NADH + phenylacetate in the cytoplasm. Phenylacetaldehyde:NAD+ Oxidoreductase Phenylalanine Metabolism Styrene Degradation (EC 1.2.1.5), encoded by K689_RS0122680.
- ATP + CoA + phenylacetate -> AMP + phenylacetyl-CoA(4-) + Diphosphate in the cytoplasm. Phenylacetate Coenzyme A Ligase (EC 6.2.1.30), encoded by K689_RS0122755.

Genes: K689_RS0114575, K689_RS0125625, WP_002913342.1, K689_RS0114345, K689_RS0110105, K689_RS0121845, K689_RS0114580, WP_004150047.1, K689_RS0115345, K689_RS0103390, K689_RS0124450, K689_RS0107650, WP_019725248.1, WP_000082700.1, K689_RS0114585, K689_RS0114830, K689_RS0114600, WP_023316981.1, K689_RS0108385, K689_RS0122565, K689_RS0116680, K689_RS0118230, K689_RS0122830, WP_002908598.1, K689_RS0114590, K689_RS0122755, K689_RS0115105, K689_RS0112620, WP_004181636.1, K689_RS0110120, K689_RS0114535, WP_004148702.1, K689_RS0117220, WP_004183472.1, K689_RS0122015, K689_RS0104665, K689_RS0101885, K689_RS0114545, K689_RS0111345, K689_RS0103380, WP_004178747.1, WP_002884583.1, K689_RS0109490, WP_002888460.1, WP_023328535.1, WP_002919126.1, K689_RS0115350, WP_002890276.1, K689_RS0101600, WP_002920267.1, K689_RS0122680